SRR9205921.asm1 (Gibbons-Lab/2021_microbiome_course_data): Valine, leucine, and isoleucine metabolism
Organism: an organism or community that the file does not name
19 reactions and 17 genes.
The model file names no subsystems; reactions are grouped by the subsystem or pathway that their identifiers have in BiGG, VMH, KEGG or MetaCyc, so a group may be only a fragment of its pathway.

1. L 3 aminoisobutyrate transaminase
   L-Alanine + (S)-Methylmalonate semialdehyde <-> L-3-Amino-isobutanoate + Pyruvate  (cytosol)
   Genes: k141_55_1

2. 2-aceto-2-hydroxybutanoate synthase, EC 2.2.1.6
   2-Oxobutanoate + H+ + Pyruvate -> (S)-2-Aceto-2-hydroxybutanoate + CO2  (cytosol)
   Genes: k141_108_22 or k141_44_27 or (k141_108_22 and k141_44_27)

3. Ketol-acid reductoisomerase (2-Acetolactate), EC 1.1.1.86
   (S)-2-Aceto-2-hydroxybutanoate + H+ + NADPH <-> (R)-2,3-Dihydroxy-3-methylpentanoate + NADP+  (cytosol)
   Genes: k141_108_19

4. Dihydroxy-acid dehydratase (2,3-dihydroxy-3-methylpentanoate), EC 4.2.1.9
   (R)-2,3-Dihydroxy-3-methylpentanoate -> (S)-3-Methyl-2-oxopentanoate + H2O  (cytosol)
   Genes: k141_108_23

5. Isoleucine transaminase, EC 2.6.1.42
   2-Oxoglutarate + L-Isoleucine <-> (S)-3-Methyl-2-oxopentanoate + L-Glutamate  (cytosol)
   Genes: k141_15_21

6. Leucine transaminase, EC 2.6.1.42, 2.6.1.6, 2.6.1.67
   2-Oxoglutarate + L-Leucine <-> 4-Methyl-2-oxopentanoate + L-Glutamate  (cytosol)
   Genes: k141_15_21

7. Valine transaminase, EC 2.6.1.42, 2.6.1.6
   2-Oxoglutarate + L-Valine <-> 3-Methyl-2-oxobutanoate + L-Glutamate  (cytosol)
   Genes: k141_15_21 or k141_63_23

8. 2-isopropylmalate synthase, EC 2.3.3.13
   3-Methyl-2-oxobutanoate + Acetyl-CoA + H2O -> 3-Carboxy-3-hydroxy-4-methylpentanoate + CoA + H+  (cytosol)
   Genes: k141_49_2 or k141_49_5

9. 2-isopropylmalate hydratase, EC 4.2.1.33
   2-Isopropylmaleate + H2O <-> 3-Carboxy-3-hydroxy-4-methylpentanoate  (cytosol)
   Genes: k141_49_3 or k141_49_4 or (k141_49_3 and k141_49_4)

10. Acetolactate synthase, EC 2.2.1.6
   H+ + 2 Pyruvate -> (S)-2-Acetolactate + CO2  (cytosol)
   Genes: k141_108_22 or k141_44_27 or (k141_108_22 and k141_44_27)

11. Ketol-acid reductoisomerase (2,3-dihydroxy-3-methylbutanoate), EC 1.1.1.383, 1.1.1.86
   (R)-2,3-Dihydroxy-3-methylbutanoate + NADP+ <-> (S)-2-Acetolactate + H+ + NADPH  (cytosol)
   Genes: k141_108_19

12. Dihydroxy-acid dehydratase (2,3-dihydroxy-3-methylbutanoate), EC 4.2.1.9
   (R)-2,3-Dihydroxy-3-methylbutanoate -> 3-Methyl-2-oxobutanoate + H2O  (cytosol)
   Genes: k141_108_23

13. IBHH
   2 methylbutyraldehyde + NADH <-> H+ + Isobutanol + NAD+  (cytosol)
   Genes: k141_72_54

14. 3-isopropylmalate dehydrogenase, EC 1.1.1.85
   3-Carboxy-2-hydroxy-4-methylpentanoate + NAD+ -> 3-Carboxy-4-methyl-2-oxopentanoate + H+ + NADH  (cytosol)
   Genes: k141_129_64 or k141_49_6

15. 2-Oxo-4-methyl-3-carboxypentanoate decarboxylation, EC 1.1.1.85
   3-Carboxy-4-methyl-2-oxopentanoate + H+ -> 4-Methyl-2-oxopentanoate + CO2  (cytosol)
   Genes: k141_129_64 or k141_49_6 (can also be spontaneous)

16. 3-isopropylmalate dehydratase, EC 4.2.1.33
   3-Carboxy-2-hydroxy-4-methylpentanoate <-> 2-Isopropylmaleate + H2O  (cytosol)
   Genes: k141_49_3 or k141_49_4 or (k141_49_3 and k141_49_4)

17. Isovaleryl CoA synthetase
   3-Methylbutanoic acid + ATP + CoA -> AMP + Isovaleryl-CoA + Diphosphate  (cytosol)
   Genes: k141_69_240

18. L-threonine deaminase, EC 4.3.1.19
   L-Threonine -> 2-Oxobutanoate + Ammonium  (cytosol)
   Genes: k141_108_22 or k141_77_8 or k141_92_44

19. Isoleucine biosynthesi step i
   2-Oxobutanoate + Hydroxy ethyl Thiamin diphosphate -> (S)-2-Aceto-2-hydroxybutanoate + Thiamine diphosphate  (cytosol)
   Genes: k141_108_22

Genes: k141_55_1, k141_108_22, k141_44_27, k141_108_23, k141_72_54, k141_15_21, k141_129_64, k141_49_6, k141_49_3, k141_49_4, k141_49_2, k141_49_5, k141_69_240, k141_108_19, k141_77_8, k141_92_44, k141_63_23